One subsystem of AGORA2 Escherichia coli KTE4, a genome-scale metabolic model of Escherichia coli KTE4, version 2.01: 3 reactions and 9 genes.

1. 3-Sulfoalanine Carboxy-Lyase, EC 4.1.1.15, 4.1.1.29
   L-cysteate(1-) + H+ → CO2 + Taurine  (cytosol)
   Genes: WP_001514079.1 or WP_000671170.1 or WP_001295380.1 or WCC_RS00875

2. L-arginine:taurine amidinotransferase
   L-arginine + Taurine ⇌ Ornithine + Taurocyamine  (cytosol)
   Genes: WCC_RS10225 or WCC_RS22100 or WCC_RS02270 or WCC_RS18400

3. Hypotaurine:NAD+ Oxidoreductase
   H2O + Hypotaurine + NAD+ ⇌ H+ + NADH + Taurine  (cytosol)
   Genes: WP_000160799.1

Subsystem: Taurine and hypotaurine metabolism